CoA synthesis in Escherichia coli O26 H11 str 11368
Subsystem of AGORA2 Escherichia coli O26 H11 str 11368, a genome-scale metabolic model of Escherichia coli O26 H11 str 11368, version 2.01. It holds 12 reactions and 10 genes.

1. 3-methyl-2-oxobutanoate hydroxymethyltransferase (MOHMT), EC 2.1.2.11
   3-methyl-2-oxobutanoate + Water + 5,10-Methylenetetrahydrofolate → 2-Dehydropantoate + 5,6,7,8-Tetrahydrofolate  (cytosol)
   Genes: 573235.3.138.peg

2. 2-dehydropantoate 2-reductase (DPR), EC 1.1.1.169
   2-Dehydropantoate + proton + Nicotinamide adenine dinucleotide phosphate - reduced → Nicotinamide adenine dinucleotide phosphate + (R)-Pantoate  (cytosol)
   Genes: 573235.3.462.peg

3. pantothenate synthase (PANTS), EC 6.3.2.1
   beta-alanine + ATP + (R)-Pantoate → AMP + proton + (R)-Pantothenate + Diphosphate  (cytosol)
   Genes: 573235.3.137.peg

4. Pantothenate Kinase (PNTK), EC 2.7.1.33
   ATP + (R)-Pantothenate → D-4-Phosphopantothenate + ADP + proton  (cytosol)
   Genes: 573235.3.5241_7.peg

5. Phosphopantothenate-Cysteine Ligase (PPNCL3), EC 6.3.2.-, 6.3.2.5
   D-4-Phosphopantothenate + ATP + L-cysteine → N-((R)-4-Phosphopantothenoyl)-L-cysteine + AMP + proton + Diphosphate  (cytosol)
   Genes: ECO26_RS26120

6. Phosphopantothenoylcysteine Decarboxylase (PPCDC), EC 4.1.1.36
   N-((R)-4-Phosphopantothenoyl)-L-cysteine + proton → Carbon dioxide + Pantetheine 4-phosphate  (cytosol)
   Genes: 573235.3.5111.peg

7. Phosphopantetheine Adenylyltransferase (Ec 2.7.7.3) (PTPAT)
   ATP + proton + Pantetheine 4-phosphate → Dephospho-CoA + Diphosphate  (cytosol)
   Genes: 573235.3.5116_15.peg

8. Dephospho Coenzyme A Kinase (DPCOAK), EC 2.7.1.24
   ATP + Dephospho-CoA → ADP + Coenzyme A + proton  (cytosol)
   Genes: 573235.3.108_12.peg

9. ATP:Pantothenate 4-Phosphotransferase (r0578), EC 2.7.1.33
   ATP + pantetheine ⇌ ADP + proton + Pantetheine 4-phosphate  (cytosol)
   Genes: 573235.3.5241_7.peg

10. (R)-4-Phosphopantothenate:L-Cysteine Ligase Ec:6.3.2.5 (r0671)
   D-4-Phosphopantothenate + CTP + L-cysteine → N-((R)-4-Phosphopantothenoyl)-L-cysteine + CMP + proton + Diphosphate  (cytosol)
   Genes: 573235.3.5111.peg

11. acyl-carrier protein synthase (ACPS1), EC 2.7.8.7
   apoprotein + Coenzyme A → acyl carrier protein + proton + adenosine 3,5-bismonophosphate(4-)  (cytosol)
   Genes: ECO26_RS18830

12. [acyl-carrier-protein] phosphodiesterase (ACPpds), EC 3.1.4.14
   acyl carrier protein + Water → apoprotein + proton + Pantetheine 4-phosphate  (cytosol)
   Genes: ECO26_RS02240